Aromatic Compounds Degradation, Toluene Pathway in Streptomyces albus DSM 41398
Subsystem of EMBL GEMs Streptomyces albus DSM 41398, a genome-scale metabolic model of Streptomyces albus DSM 41398. It holds 3 reactions and 1 gene.
The model file names no subsystems; reactions are grouped by the subsystem or pathway that their identifiers have in BiGG, VMH, KEGG or MetaCyc, so a group may be only a fragment of its pathway.

- O2 + Catechol -> 2-Hydroxymuconate semialdehyde in the cytosol. Catechol 2 3 dioxygenase (EC 1.13.11.2), no gene assigned.
- H2O + 2-Hydroxymuconate semialdehyde -> Formate + 2 H+ + 2-Oxopent-4-enoate in the cytosol. 2 hydroxymuconic semi aldehyde (EC 3.7.1.9), encoded by WP_052482106.1.
- H+ + Nicotinamide adenine dinucleotide - reduced + O2 + Toluene -> H2O + Nicotinamide adenine dinucleotide + Benzyl alcohol in the cytosol. Toluene monooxygenase  pWW0 (EC 1.14.13, 1.14.13.), no gene assigned.